D-Amino acid metabolism - Geminocystis sp. NIES-3709
KEGG pathway gen00470
Organism: Geminocystis sp. NIES-3709 (Prokaryotes > Bacteria > Cyanobacteriota > Geminocystis)
The steps and any description are KEGG's general ones. This genome's genes are matched to them by orthology.
Class: Metabolism > Metabolism of other amino acids

[Reactions]
  L-Alanine <=> D-Alanine (R00401, EC 5.1.1.1). Catalysed by alanine racemase: GM3709_1839.
  D-Alanine => D-Alanyl-D-alanine. ATP + 2 D-Alanine <=> ADP + Orthophosphate + D-Alanyl-D-alanine (R01150, EC 6.3.2.4). Catalysed by D-alanine-D-alanine ligase: GM3709_3181.
  D-Glutamine => D-Glutamate. D-Glutamine + H2O <=> D-Glutamate + Ammonia (R01579, EC 3.5.1.2). Catalysed by glutaminase: GM3709_1986; phosphoribosylformylglycinamidine synthase subunit PurQ / glutaminase: GM3709_2082.
  D-Glutamate => UDP-N-acetylmuramoyl-L-alanyl-D-glutamate. ATP + UDP-N-acetylmuramoyl-L-alanine + D-Glutamate <=> ADP + Orthophosphate + UDP-N-acetylmuramoyl-L-alanyl-D-glutamate (R02783, EC 6.3.2.9). Catalysed by UDP-N-acetylmuramoylalanine--D-glutamate ligase: GM3709_28.
  L-Glutamate <=> D-Glutamate (R00260, EC 5.1.1.3). Catalysed by glutamate racemase: GM3709_2519.
  LL-2,6-Diaminoheptanedioate <=> meso-2,6-Diaminoheptanedioate (R02735, EC 5.1.1.7). Catalysed by diaminopimelate epimerase: GM3709_795.
  meso-2,6-Diaminoheptanedioate => L-Lysine. meso-2,6-Diaminoheptanedioate <=> L-Lysine + CO2 (R00451, EC 4.1.1.20). Catalysed by diaminopimelate decarboxylase: GM3709_397.
